seed:Biotin biosynthesis in Escherichia coli K-12
Subsystem of Escherichia coli str. K-12 substr. MG1655 merged with RP_model_1_1 (brsynth/rptools), a genome-scale metabolic model of Escherichia coli K-12. It holds 3 reactions and 3 genes.
The model file names no subsystems; reactions are grouped by the subsystem or pathway that their identifiers have in BiGG, VMH, KEGG or MetaCyc, so a group may be only a fragment of its pathway.

1. R18C19F4, EC 2.6.1.62
   7,8-diaminononanoate + S-adenosyl-4-methylthio-2-oxobutanoate <=> 8-amino-7-oxononanoate + S-adenosyl-L-methionine  (cytoplasm)
   Genes: BIOA_ECOLI
   Rhea 16861, 16862; KEGG R03231; MetaNetX MNXR95806

2. R736E5B86, EC 2.3.1.47
   8-amino-7-oxononanoate + CoA + CO2 <=> H(+) + L-alanine + pimeloyl-CoA  (cytoplasm)
   Genes: BIOF_ECOLI
   Rhea 20712, 20713; KEGG R03210; MetaNetX MNXR95854

3. REE0758A9, EC 6.3.3.3
   7,8-diaminononanoate + CO2 + ATP => 3 H(+) + dethiobiotin + ADP + phosphate  (cytoplasm)
   Genes: BIOD1_ECOLI
   Rhea 15805, 15806; KEGG R03182; MetaNetX MNXR97180